De Novo Triacylglycerol Biosynthesis TG(8:0/18:0/a-13:0) (SMP0110168, PW111211)

Organism: Bos taurus
Category: Metabolic

Summary:
A triglyceride (TG, triacylglycerol, TAG, or triacylglyceride) is an ester derived from glycerol and three fatty acids. Triglycerides are the main constituents of body fat in humans and other animals, as well as vegetable fat. They are also present in the blood to enable the bidirectional transference of adipose fat and blood glucose from the liver, and are a major component of human skin oils (Wikipedia). De novo biosynthesis of triglycerides is also known as the phosphatidic acid pathway, and it is mainly associated with the liver and adipose tissue. All membrane-localized enzymes are coloured dark green in the image. First, dihydroxyacetone phosphate (or glycerone phosphate) from glycolysis is used by the cytosolic enzyme glycerol-3-phosphate dehydrogenase [NAD(+)] to synthesize sn-glycerol 3-phosphate. Second, the mitochondrial outer membrane enzyme glycerol-3-phosphate acyltransferase esterifies an acyl-group to the sn-1 position of sn-glycerol 3-phosphate to form 1-acyl-sn-glycerol 3-phosphate (lysophosphatidic acid or LPA). The next three steps are localized to the endoplasmic reticulum membrane. The enzyme 1-acyl-sn-glycerol-3-phosphate acyltransferase converts LPA into phosphatidic acid (1,2-diacyl-sn-glycerol 3-phosphate) by esterifying an acyl-group to the sn-2 position of the glycerol backbone. Next, magnesium-dependent phosphatidate phosphatase catalyzes the conversion of phosphatidic acid into diacylglycerol. Last, the enzyme diacylglycerol O-acyltransferase synthesizes triacylglycerol from diacylglycerol and a fatty acyl-CoA.

Steps:
1. NADH + Dihydroxyacetone phosphate + Hydrogen Ion => NAD + Glycerol 3-phosphate; catalyst: Glycerol-3-phosphate dehydrogenase [NAD(+)], cytoplasmic (GPD1)
2. Octanoyl-CoA + Glycerol 3-phosphate => Coenzyme A + LPA(8:0/0:0); catalyst: Dihydroxyacetone phosphate acyltransferase (GNPAT)
3. Transport: LPA(8:0/0:0) [Mitochondrial Outer Membrane] => LPA(8:0/0:0) [Endoplasmic Reticulum Membrane]
4. LPA(8:0/0:0) + Stearoyl-CoA => Coenzyme A + PA(8:0/18:0); catalyst: 1-acyl-sn-glycerol-3-phosphate acyltransferase alpha (AGPAT1)
5. Water + PA(8:0/18:0) => DG(8:0/18:0/0:0) + Phosphate; catalyst: Lipin 1 (LPIN1)
6. Anteisotridecanoyl-CoA + DG(8:0/18:0/0:0) => Coenzyme A + TG(8:0/18:0/a-13:0); catalyst: Diacylglycerol O-acyltransferase 1 (DGAT1)

Linked pathways:
Glycolysis via Dihydroxyacetone phosphate

Proteins:
Glycerol-3-phosphate dehydrogenase [NAD(+)], cytoplasmic (GPD1, Q5EA88); Dihydroxyacetone phosphate acyltransferase (GNPAT, A4IF87); Lipin 1 (LPIN1, E1BPE8); Diacylglycerol O-acyltransferase 1 (DGAT1, Q8MK44); 1-acyl-sn-glycerol-3-phosphate acyltransferase alpha (AGPAT1, Q95JH2)

Metabolites:
Anteisotridecanoyl-CoA; Coenzyme A; DG(8:0/18:0/0:0); Dihydroxyacetone phosphate; Glycerol 3-phosphate; Hydrogen Ion; LPA(8:0/0:0); NAD; NADH; Octanoyl-CoA; PA(8:0/18:0); Phosphate; Stearoyl-CoA; TG(8:0/18:0/a-13:0); Water